# Microbial metabolism in diverse environments - Qipengyuania psychrotolerans (part 1 of 2)
KEGG pathway qps01120
Organism: Qipengyuania psychrotolerans (Prokaryotes > Bacteria > Alphaproteobacteria > Qipengyuania)
Genes are placed on KEGG's reference pathway by orthology. The organism may not use every step.
Class: Pathway map

Pentose phosphate pathway, non-oxidative phase, fructose-6P => ribose-5P (module M00007, complete in this genome)
1) D-Fructose 6-phosphate + D-Glyceraldehyde 3-phosphate <=> D-Erythrose 4-phosphate + D-Xylulose 5-phosphate (R01067, EC 2.2.1.1). Catalysed by transketolase: tkt (K3166_04530).
2) D-Erythrose 4-phosphate + D-Fructose 6-phosphate <=> Sedoheptulose 7-phosphate + D-Glyceraldehyde 3-phosphate. Sedoheptulose 7-phosphate + D-Glyceraldehyde 3-phosphate <=> D-Erythrose 4-phosphate + D-Fructose 6-phosphate (R08575, EC 2.2.1.2). Catalysed by transaldolase: fsa (K3166_03865).
3) Sedoheptulose 7-phosphate + D-Glyceraldehyde 3-phosphate <=> D-Ribose 5-phosphate + D-Xylulose 5-phosphate (R01641, EC 2.2.1.1). Catalysed by transketolase: tkt.
4) D-Xylulose 5-phosphate <=> D-Ribulose 5-phosphate. D-Ribulose 5-phosphate <=> D-Xylulose 5-phosphate (R01529, EC 5.1.3.1). Catalysed by ribulose-phosphate 3-epimerase: rpe (K3166_12400).
5) D-Ribulose 5-phosphate <=> D-Ribose 5-phosphate. D-Ribose 5-phosphate <=> D-Ribulose 5-phosphate (R01056, EC 5.3.1.6). Catalysed by ribose 5-phosphate isomerase B: K3166_06780.

Entner-Doudoroff pathway, glucose-6P => glyceraldehyde-3P + pyruvate (module M00008, complete in this genome)
1) beta-D-Glucose 6-phosphate <=> D-Glucono-1,5-lactone 6-phosphate. beta-D-Glucose 6-phosphate + NADP+ <=> D-Glucono-1,5-lactone 6-phosphate + NADPH + H+ (R02736, EC 1.1.1.363, 1.1.1.49). Catalysed by glucose-6-phosphate 1-dehydrogenase: zwf (K3166_02185).
2) D-Glucono-1,5-lactone 6-phosphate <=> 6-Phospho-D-gluconate. D-Glucono-1,5-lactone 6-phosphate + H2O <=> 6-Phospho-D-gluconate (R02035, EC 3.1.1.31). Catalysed by 6-phosphogluconolactonase: K3166_01835.
3) 6-Phospho-D-gluconate <=> 2-Dehydro-3-deoxy-6-phospho-D-gluconate. 6-Phospho-D-gluconate <=> 2-Dehydro-3-deoxy-6-phospho-D-gluconate + H2O (R02036, EC 4.2.1.12). Catalysed by phosphogluconate dehydratase: edd (K3166_02180).
4) 2-Dehydro-3-deoxy-6-phospho-D-gluconate <=> D-Glyceraldehyde 3-phosphate + Pyruvate (R05605, EC 4.1.2.14). Catalysed by 2-dehydro-3-deoxyphosphogluconate aldolase / (4S)-4-hydroxy-2-oxoglutarate aldolase: eda (K3166_02170).

CAM (Crassulacean acid metabolism), light (module M00169, complete in this genome)
1) (S)-Malate <=> Pyruvate + CO2. (S)-Malate + NADP+ <=> Pyruvate + CO2 + NADPH + H+ (R00216, EC 1.1.1.40). Catalysed by malate dehydrogenase (oxaloacetate-decarboxylating)(NADP+): K3166_00460.
2) Pyruvate <=> Phosphoenolpyruvate. ATP + Pyruvate + Orthophosphate <=> AMP + Phosphoenolpyruvate + Diphosphate (R00206, EC 2.7.9.1). Catalysed by pyruvate, orthophosphate dikinase: ppdK (K3166_06535).

Reductive pentose phosphate cycle (Calvin cycle) (module M00165, partly present)
1) CO2 + D-Ribulose 1,5-bisphosphate <=> 3-Phospho-D-glycerate. Reaction R00024. No gene is listed for this step.
2) 3-Phospho-D-glycerate <=> 3-Phospho-D-glyceroyl phosphate. ATP + 3-Phospho-D-glycerate <=> ADP + 3-Phospho-D-glyceroyl phosphate (R01512, EC 2.7.2.3). Catalysed by phosphoglycerate kinase: K3166_04540.
3) 3-Phospho-D-glyceroyl phosphate <=> D-Glyceraldehyde 3-phosphate. D-Glyceraldehyde 3-phosphate + Orthophosphate + NAD+ <=> 3-Phospho-D-glyceroyl phosphate + NADH + H+ (R01061, EC 1.2.1.12). Catalysed by glyceraldehyde 3-phosphate dehydrogenase (phosphorylating): gap (K3166_04535).
4) D-Glyceraldehyde 3-phosphate <=> Glycerone phosphate (R01015, EC 5.3.1.1). Catalysed by triosephosphate isomerase (TIM): tpiA (K3166_05975).
5) D-Glyceraldehyde 3-phosphate + Glycerone phosphate <=> D-Fructose 1,6-bisphosphate. D-Fructose 1,6-bisphosphate <=> Glycerone phosphate + D-Glyceraldehyde 3-phosphate (R01068, EC 4.1.2.13). Catalysed by fructose-bisphosphate aldolase, class I: K3166_04550, K3166_11820.
6) D-Fructose 1,6-bisphosphate <=> D-Fructose 6-phosphate. D-Fructose 1,6-bisphosphate + H2O <=> D-Fructose 6-phosphate + Orthophosphate (R00762, EC 3.1.3.11). Catalysed by fructose-1,6-bisphosphatase II / sedoheptulose-1,7-bisphosphatase: glpX (K3166_00060).
7) D-Fructose 6-phosphate + D-Glyceraldehyde 3-phosphate <=> D-Erythrose 4-phosphate + D-Xylulose 5-phosphate. Reaction R01067 (tkt), as in step 1 of module M00007.
8) D-Erythrose 4-phosphate + Glycerone phosphate <=> Sedoheptulose 1,7-bisphosphate. Sedoheptulose 1,7-bisphosphate <=> Glycerone phosphate + D-Erythrose 4-phosphate (R01829, EC 4.1.2.13). Catalysed by fructose-bisphosphate aldolase, class I: K3166_04550, K3166_11820.
9) From the product of step 7: D-Erythrose 4-phosphate + D-Fructose 6-phosphate <=> Sedoheptulose 7-phosphate + D-Glyceraldehyde 3-phosphate. Reaction R08575 (fsa), as in step 2 of module M00007.
10) From the product of step 8: Sedoheptulose 1,7-bisphosphate <=> Sedoheptulose 7-phosphate. Sedoheptulose 1,7-bisphosphate + H2O <=> Sedoheptulose 7-phosphate + Orthophosphate (R01845, EC 3.1.3.11, 3.1.3.37). Catalysed by fructose-1,6-bisphosphatase II / sedoheptulose-1,7-bisphosphatase: glpX.
11) Sedoheptulose 7-phosphate + D-Glyceraldehyde 3-phosphate <=> D-Ribose 5-phosphate + D-Xylulose 5-phosphate. Reaction R01641 (tkt), as in step 3 of module M00007.
12) D-Ribose 5-phosphate <=> D-Ribulose 5-phosphate. Reaction R01056 (K3166_06780), as in step 5 of module M00007.
13) From the product of step 11: D-Xylulose 5-phosphate <=> D-Ribulose 5-phosphate. Reaction R01529 (rpe), as in step 4 of module M00007.
14) D-Ribulose 5-phosphate <=> D-Ribulose 1,5-bisphosphate. Reaction R01523. No gene is listed for this step.

Reductive citrate cycle (Arnon-Buchanan cycle) (module M00173, partly present)
1) Acetyl-CoA <=> Pyruvate. 2 Reduced ferredoxin + Acetyl-CoA + CO2 + 2 H+ <=> 2 Oxidized ferredoxin + Pyruvate + CoA (R01196, EC 1.2.7.11). Catalysed by 2-oxoglutarate/2-oxoacid ferredoxin oxidoreductase subunit alpha: K3166_05450; 2-oxoglutarate/2-oxoacid ferredoxin oxidoreductase subunit beta: K3166_05455.
2) Pyruvate <=> Phosphoenolpyruvate. ATP + Pyruvate + H2O <=> AMP + Phosphoenolpyruvate + Orthophosphate (R00199, EC 2.7.9.2). Catalysed by pyruvate, water dikinase: ppsA (K3166_11915). Alternatively: Reaction R00206 (ppdK), as in step 2 of module M00169.
3) Phosphoenolpyruvate <=> Oxaloacetate. Reaction R00345. No gene is listed for this step.
4) Oxaloacetate <=> (S)-Malate. (S)-Malate + NAD+ <=> Oxaloacetate + NADH + H+ (R00342, EC 1.1.1.37). Catalysed by malate dehydrogenase: mdh (K3166_07240).
5) (S)-Malate <=> Fumarate. (S)-Malate <=> Fumarate + H2O (R01082, EC 4.2.1.2). Catalysed by fumarate hydratase, class I: K3166_12720.
6) Fumarate <=> Succinate. Quinone + Succinate <=> Hydroquinone + Fumarate (R02164, EC 1.3.5.1). Catalysed by succinate dehydrogenase flavoprotein subunit: sdhA (K3166_05380); succinate dehydrogenase iron-sulfur subunit: K3166_05705; succinate dehydrogenase cytochrome b subunit: sdhC (K3166_05370); succinate dehydrogenase membrane anchor subunit: sdhD (K3166_05375).
7) Succinate <=> Succinyl-CoA. ATP + Succinate + CoA <=> ADP + Orthophosphate + Succinyl-CoA (R00405, EC 6.2.1.5). Catalysed by succinyl-CoA synthetase alpha subunit: sucD (K3166_07250); succinyl-CoA synthetase beta subunit: sucC (K3166_13220).
8) Succinyl-CoA <=> 2-Oxoglutarate. 2 Reduced ferredoxin + Succinyl-CoA + CO2 + 2 H+ <=> 2 Oxidized ferredoxin + 2-Oxoglutarate + CoA (R01197, EC 1.2.7.11, 1.2.7.3). Catalysed by 2-oxoglutarate/2-oxoacid ferredoxin oxidoreductase subunit alpha: K3166_05450; 2-oxoglutarate/2-oxoacid ferredoxin oxidoreductase subunit beta: K3166_05455.
9) 2-Oxoglutarate <=> Isocitrate. Isocitrate + NADP+ <=> 2-Oxoglutarate + CO2 + NADPH + H+ (R00267, EC 1.1.1.42). Catalysed by isocitrate dehydrogenase: K3166_07000.
10) Isocitrate <=> cis-Aconitate. Isocitrate <=> cis-Aconitate + H2O (R01900, EC 4.2.1.3). Catalysed by aconitate hydratase A / 2-methylisocitrate dehydratase: acnA (K3166_00945).
11) cis-Aconitate <=> Citrate. Citrate <=> cis-Aconitate + H2O (R01325, EC 4.2.1.3). Catalysed by aconitate hydratase A / 2-methylisocitrate dehydratase: acnA.
12) Citrate <=> (3S)-Citryl-CoA. Reaction R01322. No gene is listed for this step.
13) (3S)-Citryl-CoA <=> Oxaloacetate + Acetyl-CoA. Reaction R00354. No gene is listed for this step.

Pentose phosphate pathway (Pentose phosphate cycle) (module M00004, partly present)
1) beta-D-Glucose 6-phosphate <=> D-Glucono-1,5-lactone 6-phosphate. Reaction R02736 (zwf), as in step 1 of module M00008. Alternatively: beta-D-Glucose 6-phosphate + NAD+ <=> D-Glucono-1,5-lactone 6-phosphate + NADH + H+ (R10907, EC 1.1.1.363). Catalysed by glucose-6-phosphate 1-dehydrogenase: zwf.
2) D-Glucono-1,5-lactone 6-phosphate <=> 6-Phospho-D-gluconate. Reaction R02035 (K3166_01835), as in step 2 of module M00008.
3) 6-Phospho-D-gluconate <=> D-Ribulose 5-phosphate. Reaction R01528 or R10221. No gene is listed for this step.
4) D-Ribulose 5-phosphate <=> D-Xylulose 5-phosphate. Reaction R01529 (rpe), as in step 4 of module M00007.
5) From the product of step 3: D-Ribulose 5-phosphate <=> D-Ribose 5-phosphate. Reaction R01056 (K3166_06780), as in step 5 of module M00007.
6) D-Ribose 5-phosphate + D-Xylulose 5-phosphate <=> Sedoheptulose 7-phosphate + D-Glyceraldehyde 3-phosphate. Reaction R01641 (tkt), as in step 3 of module M00007.
7) Sedoheptulose 7-phosphate + D-Glyceraldehyde 3-phosphate <=> D-Erythrose 4-phosphate + D-Fructose 6-phosphate. Reaction R08575 (fsa), as in step 2 of module M00007.
8) D-Erythrose 4-phosphate + D-Xylulose 5-phosphate <=> D-Fructose 6-phosphate + D-Glyceraldehyde 3-phosphate. Reaction R01067 (tkt), as in step 1 of module M00007.
9) D-Fructose 6-phosphate <=> alpha-D-Glucose 6-phosphate. alpha-D-Glucose 6-phosphate <=> D-Fructose 6-phosphate (R13199, EC 5.3.1.9). Catalysed by glucose-6-phosphate isomerase: pgi (K3166_04275).
10) alpha-D-Glucose 6-phosphate <=> beta-D-Glucose 6-phosphate (R02739, EC 5.3.1.9). Catalysed by glucose-6-phosphate isomerase: pgi.

Assimilatory sulfate reduction, sulfate => H2S (module M00176, partly present)
1) Sulfate <=> Adenylyl sulfate. ATP + Sulfate <=> Diphosphate + Adenylyl sulfate (R00529, EC 2.7.7.4). Catalysed by bifunctional enzyme CysN/CysC: cysN (K3166_08915); sulfate adenylyltransferase subunit 2: cysD (K3166_08920).
2) Adenylyl sulfate <=> 3'-Phosphoadenylyl sulfate. ATP + Adenylyl sulfate <=> ADP + 3'-Phosphoadenylyl sulfate (R00509, EC 2.7.1.25). Catalysed by bifunctional enzyme CysN/CysC: cysN.
3) 3'-Phosphoadenylyl sulfate <=> Sulfite. Thioredoxin + 3'-Phosphoadenylyl sulfate <=> Thioredoxin disulfide + Sulfite + Adenosine 3',5'-bisphosphate (R02021, EC 1.8.4.8). Catalysed by phosphoadenosine phosphosulfate reductase: K3166_02785.
4) Sulfite <=> Hydrogen sulfide. Hydrogen sulfide + 3 NADP+ + 3 H2O <=> Sulfite + 3 NADPH + 3 H+ (R00858, EC 1.8.1.2). Catalysed by sulfite reductase (NADPH) hemoprotein beta-component: K3166_02775.

Further reactions
* Acetyl-CoA <=> Malonyl-CoA. ATP + Acetyl-CoA + HCO3- <=> ADP + Orthophosphate + Malonyl-CoA (R00742, EC 6.4.1.2). Catalysed by acetyl-CoA carboxylase, biotin carboxylase subunit: accC (K3166_08255); acetyl-CoA carboxylase carboxyl transferase subunit alpha: K3166_07630; acetyl-CoA carboxylase carboxyl transferase subunit beta: accD (K3166_06825); acetyl-CoA carboxylase biotin carboxyl carrier protein: accB (K3166_08250).
* 3-Hydroxypropionyl-CoA <=> Propenoyl-CoA. 3-Hydroxypropionyl-CoA <=> Propenoyl-CoA + H2O (R03045, EC 4.2.1.17). Catalysed by enoyl-CoA hydratase: K3166_01770.
* Propanoyl-CoA <=> (S)-Methylmalonyl-CoA. ATP + Propanoyl-CoA + HCO3- <=> ADP + Orthophosphate + (S)-Methylmalonyl-CoA (R01859, EC 6.4.1.3). Catalysed by propionyl-CoA carboxylase alpha subunit: K3166_07675; propionyl-CoA carboxylase beta subunit: K3166_07715.
* (S)-Methylmalonyl-CoA <=> (R)-Methylmalonyl-CoA. (R)-Methylmalonyl-CoA <=> (S)-Methylmalonyl-CoA (R02765, EC 5.1.99.1). Catalysed by methylmalonyl-CoA/ethylmalonyl-CoA epimerase: mce (K3166_07705).
* (R)-Methylmalonyl-CoA <=> Succinyl-CoA (R00833, EC 5.4.99.2). Catalysed by methylmalonyl-CoA mutase: scpA (K3166_07695).
* 2-Methylfumaryl-CoA <=> 3-Methylfumaryl-CoA (R09283, EC 5.4.1.3). Catalysed by 2-methylfumaryl-CoA isomerase: K3166_11285.
* 3-Methylfumaryl-CoA <=> (3S)-Citramalyl-CoA. 3-Methylfumaryl-CoA + H2O <=> (3S)-Citramalyl-CoA (R09282, EC 4.2.1.153). Catalysed by 3-methylfumaryl-CoA hydratase: K3166_11275.
* Crotonoyl-CoA <=> (S)-3-Hydroxybutanoyl-CoA. (S)-3-Hydroxybutanoyl-CoA <=> Crotonoyl-CoA + H2O (R03026, EC 4.2.1.17). Catalysed by enoyl-CoA hydratase: K3166_01770.
* (S)-3-Hydroxybutanoyl-CoA <=> Acetoacetyl-CoA. (S)-3-Hydroxybutanoyl-CoA + NAD+ <=> Acetoacetyl-CoA + NADH + H+ (R01975, EC 1.1.1.35). Catalysed by 3-hydroxyacyl-CoA dehydrogenase: K3166_07815.
* Acetoacetyl-CoA <=> Acetyl-CoA. 2 Acetyl-CoA <=> CoA + Acetoacetyl-CoA (R00238, EC 2.3.1.16, 2.3.1.9). Catalysed by acetyl-CoA C-acetyltransferase: K3166_05780, K3166_07770, K3166_08905, K3166_11280; acetyl-CoA acyltransferase: K3166_09350, K3166_12025.
* Acetoacetyl-CoA <=> (R)-3-Hydroxybutanoyl-CoA. (R)-3-Hydroxybutanoyl-CoA + NADP+ <=> Acetoacetyl-CoA + NADPH + H+ (R01977, EC 1.1.1.36). Catalysed by acetoacetyl-CoA reductase: phbB (K3166_12120).
* (2S)-Ethylmalonyl-CoA <=> (2R)-Ethylmalonyl-CoA (R09979, EC 5.1.99.1). Catalysed by methylmalonyl-CoA/ethylmalonyl-CoA epimerase: mce.
* Oxaloacetate + Acetyl-CoA <=> Citrate. Citrate + CoA <=> Acetyl-CoA + H2O + Oxaloacetate (R00351, EC 2.3.3.1). Catalysed by citrate synthase: K3166_05915.
* Isocitrate <=> Oxalosuccinate. Isocitrate + NADP+ <=> Oxalosuccinate + NADPH + H+ (R01899, EC 1.1.1.42). Catalysed by isocitrate dehydrogenase: K3166_07000.
* Oxalosuccinate <=> 2-Oxoglutarate. Oxalosuccinate <=> 2-Oxoglutarate + CO2 (R00268, EC 1.1.1.42). Catalysed by isocitrate dehydrogenase: K3166_07000.
* 2-Oxoglutarate <=> L-Glutamate. L-Glutamate + NADP+ + H2O <=> 2-Oxoglutarate + Ammonia + NADPH + H+ (R00248, EC 1.4.1.13). Catalysed by glutamate synthase (NADPH) large chain: gltB (K3166_12055); glutamate synthase (NADPH) small chain: K3166_12060.
* 5-Oxopentanoate <=> Glutarate. 5-Oxopentanoate + NAD+ + H2O <=> Glutarate + NADH + H+ (R02401, EC 1.2.1.20). Catalysed by succinate-semialdehyde dehydrogenase / glutarate-semialdehyde dehydrogenase: K3166_00480, K3166_09325.
* Glutaryl-CoA <=> Crotonoyl-CoA. Glutaryl-CoA + Electron-transferring flavoprotein <=> Crotonoyl-CoA + Reduced electron-transferring flavoprotein + CO2 (R02488, EC 1.3.8.6). Catalysed by glutaryl-CoA dehydrogenase: K3166_08855.
* Glycine <=> L-Serine. 5,10-Methylenetetrahydrofolate + Glycine + H2O <=> Tetrahydrofolate + L-Serine (R00945, EC 2.1.2.1). Catalysed by glycine hydroxymethyltransferase: K3166_06785.
* Hydroxypyruvate <=> D-Glycerate. D-Glycerate + NAD+ <=> Hydroxypyruvate + NADH + H+ (R01388, EC 1.1.1.26). Catalysed by glyoxylate reductase: K3166_05765.
* 2-Phospho-D-glycerate <=> Phosphoenolpyruvate. 2-Phospho-D-glycerate <=> Phosphoenolpyruvate + H2O (R00658, EC 4.2.1.11). Catalysed by enolase 1/2/3: eno (K3166_06700).
* trans-Cinnamate <=> cis-3-(3-Carboxyethenyl)-3,5-cyclohexadiene-1,2-diol. trans-Cinnamate + Oxygen + NADH + H+ <=> cis-3-(3-Carboxyethenyl)-3,5-cyclohexadiene-1,2-diol + NAD+ (R06783, EC 1.14.12.19). Catalysed by 3-phenylpropionate/trans-cinnamate dioxygenase ferredoxin reductase component: K3166_12270.
* 2-(1,2-Epoxy-1,2-dihydrophenyl)acetyl-CoA <=> 2-Oxepin-2(3H)-ylideneacetyl-CoA (R09837, EC 5.3.3.18). Catalysed by 2-(1,2-epoxy-1,2-dihydrophenyl)acetyl-CoA isomerase: K3166_07775.
* 3-Oxo-5,6-dehydrosuberyl-CoA <=> 5-Carboxy-2-pentenoyl-CoA. 3-Oxo-5,6-dehydrosuberyl-CoA + CoA <=> 5-Carboxy-2-pentenoyl-CoA + Acetyl-CoA (R09839, EC 2.3.1.223). Catalysed by 2-(1,2-epoxy-1,2-dihydrophenyl)acetyl-CoA isomerase: K3166_07775.
* 5-Carboxy-2-pentenoyl-CoA <=> (3S)-3-Hydroxyadipyl-CoA. 5-Carboxy-2-pentenoyl-CoA + H2O <=> (3S)-3-Hydroxyadipyl-CoA (R06942, EC 4.2.1.17). Catalysed by enoyl-CoA hydratase: K3166_01770.
* (3S)-3-Hydroxyadipyl-CoA <=> 3-Oxoadipyl-CoA. (3S)-3-Hydroxyadipyl-CoA + NAD+ <=> 3-Oxoadipyl-CoA + NADH + H+ (R06941, EC 1.1.1.157). Catalysed by 3-hydroxybutyryl-CoA dehydrogenase: K3166_00435.
* 3-Oxoadipyl-CoA <=> Succinyl-CoA. Succinyl-CoA + Acetyl-CoA <=> CoA + 3-Oxoadipyl-CoA (R00829, EC 2.3.1.16). Catalysed by acetyl-CoA acyltransferase: K3166_09350, K3166_12025.
* Acetate <=> Acetyl-CoA. ATP + Acetate + CoA <=> AMP + Diphosphate + Acetyl-CoA (R00235, EC 6.2.1.1). Catalysed by acetyl-CoA synthetase: acsA (K3166_01570), acs (K3166_10925).
* 10-Formyltetrahydrofolate <=> 5,10-Methenyltetrahydrofolate. 5,10-Methenyltetrahydrofolate + H2O <=> 10-Formyltetrahydrofolate + H+ (R01655, EC 3.5.4.9). Catalysed by methylenetetrahydrofolate dehydrogenase (NADP+) / methenyltetrahydrofolate cyclohydrolase: folD (K3166_11595).
* 5,10-Methenyltetrahydrofolate <=> 5,10-Methylenetetrahydrofolate. 5,10-Methylenetetrahydrofolate + NADP+ <=> 5,10-Methenyltetrahydrofolate + NADPH (R01220, EC 1.5.1.5). Catalysed by methylenetetrahydrofolate dehydrogenase (NADP+) / methenyltetrahydrofolate cyclohydrolase: folD.
* 5,10-Methylenetetrahydrofolate <=> 5-Methyltetrahydrofolate. 5-Methyltetrahydrofolate + NAD+ <=> 5,10-Methylenetetrahydrofolate + NADH + H+ (R07168, EC 1.5.1.54). Catalysed by methylenetetrahydrofolate reductase (NADH): metF (K3166_01715).
* (2R)-3-Sulfolactate <=> 3-Sulfopyruvate. (2R)-3-Sulfolactate + NAD+ <=> 3-Sulfopyruvate + NADH + H+ (R07136, EC 1.1.1.37). Catalysed by malate dehydrogenase: mdh.
* L-Aspartate <=> 4-Phospho-L-aspartate. ATP + L-Aspartate <=> ADP + 4-Phospho-L-aspartate (R00480, EC 2.7.2.4). Catalysed by aspartate kinase: K3166_11105.
* 4-Phospho-L-aspartate <=> L-Aspartate 4-semialdehyde. L-Aspartate 4-semialdehyde + Orthophosphate + NADP+ <=> 4-Phospho-L-aspartate + NADPH + H+ (R02291, EC 1.2.1.11). Catalysed by aspartate-semialdehyde dehydrogenase: K3166_05125.
* 3-Oxopropanoate <=> Acetyl-CoA. 3-Oxopropanoate + CoA + NAD+ <=> Acetyl-CoA + CO2 + NADH + H+ (R00705, EC 1.2.1.18, 1.2.1.27). Catalysed by malonate-semialdehyde dehydrogenase (acetylating) / methylmalonate-semialdehyde dehydrogenase: K3166_01805.
* 3-Oxopropanoate <=> Acetyl-CoA. 3-Oxopropanoate + CoA + NADP+ <=> Acetyl-CoA + CO2 + NADPH + H+ (R00706, EC 1.2.1.18). Catalysed by malonate-semialdehyde dehydrogenase (acetylating) / methylmalonate-semialdehyde dehydrogenase: K3166_01805.
* D-Fructose 6-phosphate <=> D-Fructose 1,6-bisphosphate. ATP + D-Fructose 6-phosphate <=> ADP + D-Fructose 1,6-bisphosphate (R00756, EC 2.7.1.11). Catalysed by 6-phosphofructokinase 2: K3166_11920.
* Oxaloacetate <=> Phosphoenolpyruvate. ATP + Oxaloacetate <=> ADP + Phosphoenolpyruvate + CO2 (R00341, EC 4.1.1.49). Catalysed by phosphoenolpyruvate carboxykinase (ATP): K3166_03145.
* 3-(Methylthio)propanoyl-CoA <=> 3-(Methylthio)acryloyl-CoA. 3-(Methylthio)propanoyl-CoA + Acceptor <=> 3-(Methylthio)acryloyl-CoA + Reduced acceptor (R11130, EC 1.3.99.41). Catalysed by 3-(methylsulfanyl)propanoyl-CoA dehydrogenase: K3166_06510, K3166_12935.
* (Z)-But-2-ene-1,2,3-tricarboxylate <=> (2S,3R)-3-Hydroxybutane-1,2,3-tricarboxylate. (2S,3R)-3-Hydroxybutane-1,2,3-tricarboxylate <=> (Z)-But-2-ene-1,2,3-tricarboxylate + H2O (R04425, EC 4.2.1.99). Catalysed by aconitate hydratase A / 2-methylisocitrate dehydratase: acnA.
* Acetaldehyde <=> Acetate. Acetaldehyde + NAD+ + H2O <=> Acetate + NADH + H+ (R00710, EC 1.2.1.3). Catalysed by aldehyde dehydrogenase (NAD+): K3166_10905.
* Glycolate <=> Glyoxylate. Glycolate + NAD+ <=> Glyoxylate + NADH + H+ (R00717, EC 1.1.1.26). Catalysed by glyoxylate reductase: K3166_05765.
* Fumarate + Acetoacetate <=> 4-Fumarylacetoacetate. Acetoacetate + Fumarate <=> 4-Fumarylacetoacetate + H2O (R01364, EC 3.7.1.2). Catalysed by fumarylacetoacetate (FAA) hydrolase: K3166_08865.
* (S)-Malate <=> Glyoxylate. (S)-Malate + CoA <=> Acetyl-CoA + H2O + Glyoxylate (R00472, EC 2.3.3.9). Catalysed by malate synthase: K3166_08605.
* Pyruvate <=> Phosphoenolpyruvate. ATP + Pyruvate <=> ADP + Phosphoenolpyruvate (R00200, EC 2.7.1.40). Catalysed by pyruvate kinase: pyk (K3166_00825).
* Pyruvate <=> Acetyl-CoA. Pyruvate + CoA + NAD+ <=> Acetyl-CoA + CO2 + NADH + H+ (R00209, EC 1.2.1.104). Catalysed by pyruvate dehydrogenase E1 component subunit alpha: pdhA (K3166_01565), pdhA (K3166_06050); pyruvate dehydrogenase E1 component subunit beta: K3166_01560, K3166_06055; dihydrolipoyl dehydrogenase: lpdA (K3166_06260), lpdA (K3166_07265); pyruvate dehydrogenase E2 component (dihydrolipoyllysine-residue acetyltransferase): K3166_01555, K3166_06285.
* Succinate semialdehyde <=> Succinate. Succinate semialdehyde + NAD+ + H2O <=> Succinate + NADH + H+ (R00713, EC 1.2.1.16). Catalysed by succinate-semialdehyde dehydrogenase / glutarate-semialdehyde dehydrogenase: K3166_00480, K3166_09325.
* Succinate semialdehyde <=> Succinate. Succinate semialdehyde + NADP+ + H2O <=> Succinate + NADPH + H+ (R00714, EC 1.2.1.16, 1.2.1.79). Catalysed by succinate-semialdehyde dehydrogenase / glutarate-semialdehyde dehydrogenase: K3166_00480, K3166_09325.
* (S)-3-Hydroxybutanoyl-CoA <=> Acetoacetyl-CoA. (S)-3-Hydroxybutanoyl-CoA + NADP+ <=> Acetoacetyl-CoA + NADPH + H+ (R01976, EC 1.1.1.157). Catalysed by 3-hydroxybutyryl-CoA dehydrogenase: K3166_00435.
* Adipyl-CoA <=> 5-Carboxy-2-pentenoyl-CoA. Adipyl-CoA + FAD <=> 5-Carboxy-2-pentenoyl-CoA + FADH2 (R06943, EC 1.3.99.-). Catalysed by acyl-CoA dehydrogenase: K3166_11290.
* L-Glutamate <=> L-Glutamine. 2 L-Glutamate + NADP+ <=> L-Glutamine + 2-Oxoglutarate + NADPH + H+ (R00114, EC 1.4.1.13). Catalysed by glutamate synthase (NADPH) large chain: gltB; glutamate synthase (NADPH) small chain: K3166_12060.
* L-Glutamate <=> 2-Oxoglutarate. L-Glutamate + NAD+ + H2O <=> 2-Oxoglutarate + Ammonia + NADH + H+ (R00243, EC 1.4.1.2). Catalysed by glutamate dehydrogenase: K3166_12265.
